AGORA 1.03 Rhodococcus equi NBRC 101255 = C 701: Terpenoid backbone biosynthesis
Organism: Rhodococcus equi NBRC 101255 = C 701
14 reactions and 9 genes.

reaction | equation | compartment | EC | gene rule | PMID
DXPS: 1-deoxy-D-xylulose 5-phosphate synthase | Glyceraldehyde 3-phosphate + H+ + pyruvate => CO2 + 1-deoxy-D-xylulose 5-phosphate | cytosol | 2.2.1.7 | g.208134.CDS.2109 | -
DXPRIr: 1-deoxy-D-xylulose reductoisomerase, reversible | 1-deoxy-D-xylulose 5-phosphate + H+ + NADPH <=> 2-C-methyl-D-erythritol 4-phosphate + NADP+ | cytosol | - | g.208134.CDS.1198 | -
MEPCT: 2-C-methyl-D-erythritol 4-phosphate cytidylyltransferase | 2-C-methyl-D-erythritol 4-phosphate + CTP + H+ => 4-(cytidine 5-diphospho)-2-C-methyl-D-erythritol + Diphosphate | cytosol | 2.7.7.60 | g.208134.CDS.564 | -
CDPMEK: 4-(cytidine 5-diphospho)-2-C-methyl-D-erythritol kinase | 4-(cytidine 5-diphospho)-2-C-methyl-D-erythritol + ATP => 2-phospho-4-(cytidine 5-diphospho)-2-C-methyl-D-erythritol + ADP + H+ | cytosol | 2.7.1.148 | g.208134.CDS.1021 | -
MECDPS: 2-C-methyl-D-erythritol 2,4-cyclodiphosphate synthase | 2-phospho-4-(cytidine 5-diphospho)-2-C-methyl-D-erythritol => 2-C-methyl-D-erythritol 2,4-cyclodiphosphate + CMP | cytosol | 4.6.1.12 | g.208134.CDS.903 | -
MECDPDH2: 2C-methyl-D-erythritol 2,4 cyclodiphosphate dehydratase | 2-C-methyl-D-erythritol 2,4-cyclodiphosphate + NADH => 1-hydroxy-2-methyl-2-(E)-butenyl 4-diphosphate + H2O + NAD+ | cytosol | - | g.208134.CDS.1505 | -
DMPPS: 1-hydroxy-2-methyl-2-(E)-butenyl 4-diphosphate reductase (dmpp) | 1-hydroxy-2-methyl-2-(E)-butenyl 4-diphosphate + H+ + NADH => Dimethylallyl diphosphate + H2O + NAD+ | cytosol | 1.17.1.2 | g.208134.CDS.1691 | -
DMPPS2r: 4-hydroxy-3-methylbut-2-enyl diphosphate reductase (NADP), reversible | 1-hydroxy-2-methyl-2-(E)-butenyl 4-diphosphate + H+ + NADPH <=> Dimethylallyl diphosphate + H2O + NADP+ | cytosol | - | g.208134.CDS.1691 | -
IPDPS: 1-hydroxy-2-methyl-2-(E)-butenyl 4-diphosphate reductase (ipdp) | 1-hydroxy-2-methyl-2-(E)-butenyl 4-diphosphate + H+ + NADH => H2O + Isopentenyl diphosphate + NAD+ | cytosol | 1.17.1.2 | g.208134.CDS.1691 | -
PREN: prenyl transferase | Farnesyl diphosphate + 4 Isopentenyl diphosphate => all-trans-Heptaprenyl diphosphate + 4 Diphosphate | cytosol | - | - | -
IPDPS2: isopentenyl-diphosphateNAD(P)+ oxidoreductase | 1-hydroxy-2-methyl-2-(E)-butenyl 4-diphosphate + H+ + NADPH => H2O + Isopentenyl diphosphate + NADP+ | cytosol | - | g.208134.CDS.1691 | -
GGT: geranylgeranyltransferase | 2 2-trans,6-trans,10-trans-geranylgeranyl diphosphate(3-) <=> Prephytoene diphosphate + Diphosphate | cytosol | - | g.208134.CDS.2562 or g.208134.CDS.1308 | -
PPHTDK: geranylgeranyltransferase | Prephytoene diphosphate <=> Phytoene + Diphosphate | cytosol | - | g.208134.CDS.1308 or g.208134.CDS.2562 | -
PPHTDT: geranylgeranyltransferase | Prephytoene diphosphate <=> 15-cis-Phytoene + Diphosphate | cytosol | - | g.208134.CDS.2562 or g.208134.CDS.1308 | -

Genes: g.208134.CDS.1021, g.208134.CDS.1691, g.208134.CDS.1198, g.208134.CDS.2109, g.208134.CDS.2562, g.208134.CDS.1308, g.208134.CDS.1505, g.208134.CDS.903, g.208134.CDS.564